AGORA2 Staphylococcus aureus subsp aureus GR1, a genome-scale metabolic model of Staphylococcus aureus subsp aureus GR1: subsystems with one or two reactions

- 1-Hydroxy-2-naphthoate + 2 H+ + NADH + O2 => 1,2-Naphthalenediol + CO2 + H2O + NAD+ in the cytosol. Salicylate hydroxylase (EC 1.14.13.1), encoded by OOK_RS0113770.
- H+ + NADH + O2 + Salicylic acid, o-Hydroxybenzoic acid => Catechol + CO2 + H2O + NAD+ in the cytosol. salicylate,NADH:oxygen oxidoreductase (1-hydroxylating, decarboxylating) (EC 1.14.13.1), encoded by OOK_RS0113770.
Subsystem: Polycyclic aromatic hydrocarbon degradation

- 2-Hydroxymuconate <=> 4-Oxalocrotonate in the cytosol. 4-oxalocrotonate tautomerase (EC 5.3.2.6), encoded by OOK_RS0102885.
Subsystem: Benzoate degradation

- 4-nitrophenyl phosphate(2-) + H2O => H+ + phosphate + 4-Hydroxynitrobenzene, p-Nitrophenol in the cytosol. 4-Nitrophenyl phosphate phosphohydrolase (EC 3.1.3.1, 3.1.3.2, 3.1.3.41), encoded by OOK_RS0101960.
- Benzamide + H2O => benzoate + Ammonium in the cytosol. Acylamide aminohydrolase (EC 3.5.1.4), encoded by OOK_RS0100080.
Subsystem: Aminobenzoate degradation

- formaldehyde + D-ribulose 5-phosphate(2-) <=> D-arabino-6-Phospho-hex-3-ulose in the cytosol. D-arabino-3-Hexulose 6-phosphate formaldehyde-lyase (EC 4.1.2.43), encoded by OOK_RS0100570.
- D-arabino-6-Phospho-hex-3-ulose <=> D-Fructose 6-phosphate in the cytosol. 6-phospho-3-hexuloisomerase (EC 5.3.1.27), encoded by OOK_RS0100575.
Subsystem: Methane metabolism

- 4 H+ [cytosol] + 0.5 O2 [cytosol] + Ubiquinol-8 [cytosol] => H2O [cytosol] + 4 H+ [extracellular space] + Ubiquinone-8 [cytosol]. Cytochrome Cbb3 oxidase (Ubiquinol) (EC 1.10.3.10), encoded by 1144272.3.610_10.peg or 1144272.3.611_9.peg or 1144272.3.612_11.peg or 1144272.3.613_12.peg.
- H2O + Diphosphate => H+ + 2 phosphate in the cytosol. Inorganic Diphosphatase (EC 3.6.1.1), encoded by OOK_RS0109375.
Subsystem: Oxidative phosphorylation

- L-Glutamyl-tRNA(Glu) + H+ + NADPH => L-Glutamate 1-semialdehyde + NADP+ + tRNA (Glu) in the cytosol. glutamyl-tRNA reductase (EC 1.2.1.70), encoded by OOK_RS0104730.
- ATP + L-glutamate + tRNA (Glu) => AMP + L-Glutamyl-tRNA(Glu) + Diphosphate in the cytosol. Glutamyl-tRNA synthetase (EC 6.1.1.17), encoded by OOK_RS0113995.
Subsystem: tRNA Charging

- CO2 + H2O <=> H+ + Bicarbonate in the cytosol. Carboxylic Acid Dissociation (EC 4.2.1.1), no gene assigned.
Subsystem: Miscellaneous

- H2O + selenomethionine <=> 2-Oxobutanoate + Methaneselenol + Ammonium in the cytosol. Cystathionine Gamma-Lyase (EC 4.4.1.1), encoded by 1144272.3.2099.peg.
Subsystem: Selenoamino acid metabolism

- H2O + Isochorismate => 2,3-Dihydro-2,3-dihydroxybenzoate + Pyruvate in the cytosol. isochorismatase (EC 3.3.2.1), encoded by OOK_RS0106445.
Subsystem: Biosynthesis of siderophore group nonribosomal peptides

- NADH + 2 Nitric oxide + 2 O2 => H+ + NAD+ + 2 Nitrate in the cytosol. nitric oxide dioxygenase (EC 1.14.12.17), encoded by 1144272.3.1850_87.peg.
- NADPH + 2 Nitric oxide + 2 O2 => H+ + NADP+ + 2 Nitrate in the cytosol. nitric oxide dioxygenase (EC 1.14.12.17), encoded by 1144272.3.1850_87.peg.
Subsystem: Nitrogen metabolism

- ATP + Lipoate <=> lipoyl-AMP(1-) + Diphosphate in the cytosol. RE1944 (EC 2.3.1.65), encoded by OOK_RS0112215 or OOK_RS0103270.
Subsystem: Lipoate metabolism

- 5 H+ + 3 NADPH + Sulfite => 3 H2O + Hydrogen sulfide + 3 NADP+ in the cytosol. sulfite reductase (NADPH2) (EC 1.8.1.2), encoded by 1144272.3.351_15.peg.
- H+ + NADPH + Oxidized thioredoxin <=> NADP+ + Reduced thioredoxin in the cytosol. Thioredoxin reductase (EC 1.8.1.9), encoded by OOK_RS0107200 or OOK_RS0109455 or OOK_RS0101595.
Subsystem: Sulfur metabolism

- H2O + Peptide-L-methionine + Oxidized thioredoxin <=> Peptide-L-methionine (R)-S-oxide + Reduced thioredoxin in the cytosol. Peptide-methionine thioredoxin-disulfide S-oxidoreductase, encoded by OOK_RS0102570.
Subsystem: Others